# Cardiolipin Biosynthesis CL(15:0/15:0/18:0/18:2(9Z,12Z)) (SMP0097706, PW098729)

Organism: Drosophila melanogaster
Category: Metabolite Pathway / Metabolic

## Description
Cardiolipin (CL) is an important component of the inner mitochondrial membrane where it constitutes about 20% of the total lipid composition. It is essential for the optimal function of numerous enzymes that are involved in mitochondrial energy metabolism (Wikipedia). Cardiolipin biosynthesis occurs mainly in the mitochondria, but there also exists an alternative synthesis route for CDP-diacylglycerol that takes place in the endoplasmic reticulum. This second route may supplement this pathway. All membrane-localized enzymes are coloured dark green in the image. First, dihydroxyacetone phosphate (or glycerone phosphate) from glycolysis is used by the cytosolic enzyme glycerol-3-phosphate dehydrogenase [NAD(+)] to synthesize sn-glycerol 3-phosphate. Second, the mitochondrial outer membrane enzyme glycerol-3-phosphate acyltransferase esterifies an acyl-group to the sn-1 position of sn-glycerol 3-phosphate to form 1-acyl-sn-glycerol 3-phosphate (lysophosphatidic acid or LPA). Third, the enzyme 1-acyl-sn-glycerol-3-phosphate acyltransferase converts LPA into phosphatidic acid (PA or 1,2-diacyl-sn-glycerol 3-phosphate) by esterifying an acyl-group to the sn-2 position of the glycerol backbone. PA is then transferred to the inner mitochondrial membrane to continue cardiolipin synthesis. Fourth, magnesium-dependent phosphatidate cytidylyltransferase catalyzes the conversion of PA into CDP-diacylglycerol. Fifth, CDP-diacylglycerol--glycerol-3-phosphate 3-phosphatidyltransferase synthesizes phosphatidylglycerophosphate (PGP). Sixth, phosphatidylglycerophosphatase and protein-tyrosine phosphatase dephosphorylates PGP to form phosphatidylglycerol (PG). Last, cardiolipin synthase catalyzes the synthesis of cardiolipin by transferring a phosphatidyl group from a second CDP-diacylglycerol to PG. It requires a divalent metal cation cofactor.

## Proteins
Phosphatidate cytidylyltransferase (CdsA-RA, B6IDT4); BcDNA.GH07066 (mino, Q9Y137); 1-acyl-sn-glycerol-3-phosphate acyltransferase (Agpat1, Q9VYJ4); Glycerol-3-phosphate dehydrogenase [NAD(+)], cytoplasmic (Gpdh, Q9VML0); CDP-diacylglycerol--glycerol-3-phosphate 3-phosphatidyltransferase (PL D, Q9VE36); Phosphatidylglycerophosphatase and protein-tyrosine phosphatase 1 (PTPMT1, Q9VCI6); Probable cardiolipin synthase (CMP-forming) (CLS, Q9VBN4)

## Metabolites
CDP-DG(15:0/15:0); CDP-DG(18:0/18:2(9Z,12Z)); CL(15:0/15:0/18:0/18:2(9Z,12Z)); Coenzyme A; Cytidine monophosphate; Cytidine triphosphate; Dihydroxyacetone phosphate; Glycerol 3-phosphate; Hydrogen Ion; LPA(15:0/0:0); NAD; NADH; PA(15:0/15:0); PG(15:0/15:0); PGP(15:0/15:0); Pentadecanoyl-CoA; Phosphate; Pyrophosphate; Water

## Steps
1. NADH + Dihydroxyacetone phosphate + Hydrogen Ion => NAD + Glycerol 3-phosphate; catalyst: Glycerol-3-phosphate dehydrogenase [NAD(+)], cytoplasmic (Gpdh)
2. Pentadecanoyl-CoA + Glycerol 3-phosphate => Coenzyme A + LPA(15:0/0:0); catalyst: BcDNA.GH07066 (mino)
3. Pentadecanoyl-CoA + LPA(15:0/0:0) => Coenzyme A + PA(15:0/15:0); catalyst: 1-acyl-sn-glycerol-3-phosphate acyltransferase (Agpat1)
4. Transport: PA(15:0/15:0) [Mitochondrial Outer Membrane] => PA(15:0/15:0) [Mitochondrial Inner Membrane]
5. Cytidine triphosphate + PA(15:0/15:0) => CDP-DG(15:0/15:0) + Pyrophosphate; catalyst: Phosphatidate cytidylyltransferase (CdsA-RA); EC 2.7.7.41
6. CDP-DG(15:0/15:0) + Glycerol 3-phosphate => Cytidine monophosphate + PGP(15:0/15:0); catalyst: CDP-diacylglycerol--glycerol-3-phosphate 3-phosphatidyltransferase (PL D); EC 2.7.8.5
7. Water + PGP(15:0/15:0) => PG(15:0/15:0) + Phosphate; catalyst: Phosphatidylglycerophosphatase and protein-tyrosine phosphatase 1 (PTPMT1)
8. CDP-DG(18:0/18:2(9Z,12Z)) + PG(15:0/15:0) => Cytidine monophosphate + CL(15:0/15:0/18:0/18:2(9Z,12Z)); catalyst: Probable cardiolipin synthase (CMP-forming) (CLS)

## Linked pathways
Glycolysis via Dihydroxyacetone phosphate

## References
PMID 21676256, PMID 22409430, PMID 21985965, PMID 10731132, PMID 12537568, PMID 12537572